Paracoccus_MinimalMedia_sMMO (Riemer1818/cattlelyst_models_2021): Ascorbate and aldarate metabolism
Organism: Paracoccus denitrificans
4 reactions and 5 genes.
The model file names no subsystems; reactions are grouped by the subsystem or pathway that their identifiers have in BiGG, VMH, KEGG or MetaCyc, so a group may be only a fragment of its pathway.

1. galactarate hydro lyase 5 dehydro 4 deoxy D glucarate forming, EC 4.2.1.42
   D-Mucic acid → H2O + 5-Dehydro-4-deoxy-D-glucarate  (cytosol_0)
   Genes: fig|266.10.peg.4543

2. L-Arabinonate hydro-lyase, EC 4.2.1.25
   L-Arabinonate → H2O + 2-Dehydro-3-deoxy-L-pentonate  (cytosol_0)
   Genes: fig|266.10.peg.3437

3. 2-Dehydro-3-deoxy-L-arabinonate hydro-lyase, EC 4.2.1.141, 4.2.1.43
   2-Dehydro-3-deoxy-L-pentonate → H2O + 2,5-Dioxopentanoate  (cytosol_0)
   Genes: fig|266.10.peg.4857 or fig|266.10.peg.3150

4. rxn07493, EC 2.7.7.-, 2.7.7.69
   Phosphate + H+ + GDP-L-galactose ⇌ GDP + L-Galactose 1-phosphate  (cytosol_0)
   Genes: fig|266.10.peg.2305

Genes: fig|266.10.peg.4543, fig|266.10.peg.3437, fig|266.10.peg.2305, fig|266.10.peg.4857, fig|266.10.peg.3150